De Novo Triacylglycerol Biosynthesis TG(22:0/21:0/i-14:0) (PW163010)

Organism: Bos taurus
Category: Metabolic
Propagated by homology from PW037174

Description
A triglyceride (TG, triacylglycerol, TAG, or triacylglyceride) is an ester derived from glycerol and three fatty acids. Triglycerides are the main constituents of body fat in humans and other animals, as well as vegetable fat. They are also present in the blood to enable the bidirectional transference of adipose fat and blood glucose from the liver, and are a major component of human skin oils. (Wikipedia) De novo biosynthesis of triglycerides is also known as the phosphatidic acid pathway, and it is mainly associated with the liver and adipose tissue. All membrane-localized enzymes are coloured dark green in the image. First, dihydroxyacetone phosphate (or glycerone phosphate) from glycolysis is used by the cytosolic enzyme glycerol-3-phosphate dehydrogenase [NAD(+)] to synthesize sn-glycerol 3-phosphate. Second, the mitochondrial outer membrane enzyme glycerol-3-phosphate acyltransferase esterifies an acyl-group to the sn-1 position of sn-glycerol 3-phosphate to form 1-acyl-sn-glycerol 3-phosphate (lysophosphatidic acid or LPA). The next three steps are localized to the endoplasmic reticulum membrane. The enzyme 1-acyl-sn-glycerol-3-phosphate acyltransferase converts LPA into phosphatidic acid (1,2-diacyl-sn-glycerol 3-phosphate) by esterifying an acyl-group to the sn-2 position of the glycerol backbone. Next, magnesium-dependent phosphatidate phosphatase catalyzes the conversion of phosphatidic acid into diacylglycerol. Last, the enzyme diacylglycerol O-acyltransferase synthesizes triacylglycerol from diacylglycerol and a fatty acyl-CoA.

Proteins
Glycerol-3-phosphate dehydrogenase [NAD(+)], cytoplasmic (GPD1, Q5EA88)

Metabolites
Coenzyme A; DG(22:0/21:0/0:0); Dihydroxyacetone phosphate; Docosanoyl-CoA; Glycerol 3-phosphate; Heneicosanoyl-CoA; Hydrogen Ion; Isotetradecanoyl-CoA; LysoPA(22:0/0:0); NAD; NADH; PA(22:0/21:0); Phosphate; TG(22:0/21:0/i-14:0); Water

Reactions among these elements
1. Dihydroxyacetone phosphate + NADH => Glycerol 3-phosphate + NAD; enzyme: Glycerol-3-phosphate dehydrogenase [NAD(+)], cytoplasmic (GPD1)
2. Docosanoyl-CoA + Glycerol 3-phosphate => Coenzyme A + LysoPA(22:0/0:0); enzyme: Glycerol-3-phosphate acyltransferase (GNPAT)
3. LysoPA(22:0/0:0) + Heneicosanoyl-CoA => Coenzyme A + PA(22:0/21:0); enzyme: 1-Acyl-sn-glycerol-3-phosphate acyltransferase
4. PA(22:0/21:0) + Water => DG(22:0/21:0/0:0) + Phosphate; enzyme: Phosphatidate phosphatase
5. DG(22:0/21:0/0:0) + Isotetradecanoyl-CoA => TG(22:0/21:0/i-14:0) + Coenzyme A; enzyme: Diacylglycerol O-acyltransferase